One subsystem of ecModel (SysBioChalmers/EnzymeConstrained_humanModels), a genome-scale metabolic model of Homo sapiens: 85 reactions and 31 genes.

- 2 GSH + H2O2 -> pmet_HMR_4120 in the extracellular. (arm), encoded by GPX7 or PRDX1 or PRDX6 or PRDX5 or GPX8 or PRDX3 or GPX4 or PRDX2 or GPX2 or GPX6 or GPX3 or GPX5 or GPX1.
- 4.1459e-07 prot_Q96SL4 + pmet_HMR_4120 -> GSSG + 2 H2O in the extracellular. (No1), encoded by GPX7.
- 2.9026e-07 prot_Q06830 + pmet_HMR_4120 -> GSSG + 2 H2O in the extracellular. (No2), encoded by PRDX1.
- 2.9026e-07 prot_P30041 + pmet_HMR_4120 -> GSSG + 2 H2O in the extracellular. (No3), encoded by PRDX6.
- 2.9026e-07 prot_P30044 + pmet_HMR_4120 -> GSSG + 2 H2O in the extracellular. (No4), encoded by PRDX5.
- 4.1459e-07 prot_Q8TED1 + pmet_HMR_4120 -> GSSG + 2 H2O in the extracellular. (No5), encoded by GPX8.
- 2.9026e-07 prot_P30048 + pmet_HMR_4120 -> GSSG + 2 H2O in the extracellular. (No6), encoded by PRDX3.
- 3.0525e-06 prot_P36969 + pmet_HMR_4120 -> GSSG + 2 H2O in the extracellular. (No7), encoded by GPX4.
- 2.9026e-07 prot_P32119 + pmet_HMR_4120 -> GSSG + 2 H2O in the extracellular. (No8), encoded by PRDX2.
- 4.1459e-07 prot_P18283 + pmet_HMR_4120 -> GSSG + 2 H2O in the extracellular. (No9), encoded by GPX2.
- 4.1459e-07 prot_P59796 + pmet_HMR_4120 -> GSSG + 2 H2O in the extracellular. (No10), encoded by GPX6.
- 4.1459e-07 prot_P22352 + pmet_HMR_4120 -> GSSG + 2 H2O in the extracellular. (No11), encoded by GPX3.
- 4.1459e-07 prot_O75715 + pmet_HMR_4120 -> GSSG + 2 H2O in the extracellular. (No12), encoded by GPX5.
- 4.1459e-07 prot_P07203 + pmet_HMR_4120 -> GSSG + 2 H2O in the extracellular. (No13), encoded by GPX1.
- GSH + H2O -> pmet_HMR_4176 in the extracellular. (arm), encoded by GGT5 or GGT1 or GGT7 or ENSG00000133475 or GGT6.
- 2.4155e-07 prot_P36269 + pmet_HMR_4176 -> cys-gly + glutamate in the extracellular. (No1), encoded by GGT5.
- cys-gly + H2O -> pmet_HMR_4329 in the extracellular. (arm), encoded by LAP3 or NPEPPS or ANPEP.
- 2.3481e-06 prot_P28838 + pmet_HMR_4329 -> cysteine + glycine in the extracellular. (No1), encoded by LAP3.
- 1.9701e-06 prot_P55786 + pmet_HMR_4329 -> cysteine + glycine in the extracellular. (No2), encoded by NPEPPS.
- 9.1676e-07 prot_P15144 + pmet_HMR_4329 -> cysteine + glycine in the extracellular. (No3), encoded by ANPEP.
- 2.4155e-07 prot_P19440 + pmet_HMR_4176 -> cys-gly + glutamate in the extracellular. (No2), encoded by GGT1.
- 2.4155e-07 prot_Q9UJ14 + pmet_HMR_4176 -> cys-gly + glutamate in the extracellular. (No3), encoded by GGT7.
- 2.4155e-07 prot_P36268 + pmet_HMR_4176 -> cys-gly + glutamate in the extracellular. (No4), encoded by ENSG00000133475.
- 2.4155e-07 prot_Q6P531 + pmet_HMR_4176 -> cys-gly + glutamate in the extracellular. (No5), encoded by GGT6.
- GSSG [cytosol] + H+ [cytosol] + NADH [cytosol] + 1.3228e-06 prot_P00390 [extracellular] -> 2 GSH [cytosol] + NAD+ [cytosol]. (No1), encoded by GSR.
- 2 GSH + H2O2 -> pmet_HMR_4116 in the cytosol. (arm), encoded by GPX7 or PRDX1 or PRDX6 or PRDX5 or GPX8 or PRDX3 or GPX4 or PRDX2 or GPX2 or GPX6 or GPX3 or GPX5 or GPX1.
- pmet_HMR_4116 [cytosol] + 4.1459e-07 prot_Q96SL4 [extracellular] -> GSSG [cytosol] + 2 H2O [cytosol]. (No1), encoded by GPX7.
- pmet_HMR_4116 [cytosol] + 2.9026e-07 prot_Q06830 [extracellular] -> GSSG [cytosol] + 2 H2O [cytosol]. (No2), encoded by PRDX1.
- 2.9026e-07 prot_P30041 [extracellular] + pmet_HMR_4116 [cytosol] -> GSSG [cytosol] + 2 H2O [cytosol]. (No3), encoded by PRDX6.
- pmet_HMR_4116 [cytosol] + 2.9026e-07 prot_P30044 [extracellular] -> GSSG [cytosol] + 2 H2O [cytosol]. (No4), encoded by PRDX5.
- pmet_HMR_4116 [cytosol] + 4.1459e-07 prot_Q8TED1 [extracellular] -> GSSG [cytosol] + 2 H2O [cytosol]. (No5), encoded by GPX8.
- pmet_HMR_4116 [cytosol] + 2.9026e-07 prot_P30048 [extracellular] -> GSSG [cytosol] + 2 H2O [cytosol]. (No6), encoded by PRDX3.
- pmet_HMR_4116 [cytosol] + 3.0525e-06 prot_P36969 [extracellular] -> GSSG [cytosol] + 2 H2O [cytosol]. (No7), encoded by GPX4.
- pmet_HMR_4116 [cytosol] + 2.9026e-07 prot_P32119 [extracellular] -> GSSG [cytosol] + 2 H2O [cytosol]. (No8), encoded by PRDX2.
- pmet_HMR_4116 [cytosol] + 4.1459e-07 prot_P18283 [extracellular] -> GSSG [cytosol] + 2 H2O [cytosol]. (No9), encoded by GPX2.
- pmet_HMR_4116 [cytosol] + 4.1459e-07 prot_P59796 [extracellular] -> GSSG [cytosol] + 2 H2O [cytosol]. (No10), encoded by GPX6.
- pmet_HMR_4116 [cytosol] + 4.1459e-07 prot_P22352 [extracellular] -> GSSG [cytosol] + 2 H2O [cytosol]. (No11), encoded by GPX3.
- pmet_HMR_4116 [cytosol] + 4.1459e-07 prot_O75715 [extracellular] -> GSSG [cytosol] + 2 H2O [cytosol]. (No12), encoded by GPX5.
- pmet_HMR_4116 [cytosol] + 4.1459e-07 prot_P07203 [extracellular] -> GSSG [cytosol] + 2 H2O [cytosol]. (No13), encoded by GPX1.
- GSH + H2O -> pmet_HMR_4175 in the cytosol. (arm), encoded by GGT5 or GGT1 or GGT7 or ENSG00000133475 or GGT6.
- pmet_HMR_4175 [cytosol] + 2.4155e-07 prot_P36269 [extracellular] -> cys-gly [cytosol] + glutamate [cytosol]. (No1), encoded by GGT5.
- cys-gly + H2O -> pmet_HMR_4328 in the cytosol. (arm), encoded by LAP3 or NPEPPS or ANPEP.
- pmet_HMR_4328 [cytosol] + 2.3481e-06 prot_P28838 [extracellular] -> cysteine [cytosol] + glycine [cytosol]. (No1), encoded by LAP3.
- ATP + cysteine + glutamate -> pmet_HMR_4324 in the cytosol. (arm), encoded by GCLC or GCLM.
- pmet_HMR_4324 [cytosol] + 3.3875e-05 prot_P48506 [extracellular] -> ADP [cytosol] + gamma-glutamyl-cysteine [cytosol] + H+ [cytosol] + Pi [cytosol]. (No1), encoded by GCLC.
- ATP [cytosol] + gamma-glutamyl-cysteine [cytosol] + glycine [cytosol] + 1.7715e-05 prot_P48637 [extracellular] -> ADP [cytosol] + GSH [cytosol] + H+ [cytosol] + Pi [cytosol]. (No1), encoded by GSS.
- alanine + GSH -> pmet_HMR_8769 in the cytosol. (arm), encoded by GGT5 or GGT1 or GGT7 or ENSG00000133475 or GGTLC1 or GGT6.
- 2.4155e-07 prot_P36269 [extracellular] + pmet_HMR_8769 [cytosol] -> (5-L-glutamyl)-L-amino acid [extracellular] + cys-gly [extracellular]. (No1), encoded by GGT5.
- (5-L-glutamyl)-L-amino acid -> pmet_HMR_8770 in the extracellular. (arm), encoded by GGCT or GGACT.
- 1.5179e-05 prot_O75223 [extracellular] + pmet_HMR_8770 [extracellular] -> 5-oxoproline [cytosol] + alanine [cytosol]. (No1), encoded by GGCT.
- 5-oxoproline [cytosol] + ATP [cytosol] + 2 H2O [cytosol] + 0.0023742 prot_O14841 [extracellular] -> ADP [cytosol] + glutamate [cytosol] + H+ [cytosol] + Pi [cytosol]. (No1), encoded by OPLAH.
- 1.5179e-05 prot_Q9BVM4 [extracellular] + pmet_HMR_8770 [extracellular] -> 5-oxoproline [cytosol] + alanine [cytosol]. (No2), encoded by GGACT.
- 2.4155e-07 prot_P19440 [extracellular] + pmet_HMR_8769 [cytosol] -> (5-L-glutamyl)-L-amino acid [extracellular] + cys-gly [extracellular]. (No2), encoded by GGT1.
- 2.4155e-07 prot_Q9UJ14 [extracellular] + pmet_HMR_8769 [cytosol] -> (5-L-glutamyl)-L-amino acid [extracellular] + cys-gly [extracellular]. (No3), encoded by GGT7.
- 2.4155e-07 prot_P36268 [extracellular] + pmet_HMR_8769 [cytosol] -> (5-L-glutamyl)-L-amino acid [extracellular] + cys-gly [extracellular]. (No4), encoded by ENSG00000133475.
- pmet_HMR_8769 [cytosol] + 2.4155e-07 prot_Q9BX51 [extracellular] -> (5-L-glutamyl)-L-amino acid [extracellular] + cys-gly [extracellular]. (No5), encoded by GGTLC1.
- 2.4155e-07 prot_Q6P531 [extracellular] + pmet_HMR_8769 [cytosol] -> (5-L-glutamyl)-L-amino acid [extracellular] + cys-gly [extracellular]. (No6), encoded by GGT6.
- gamma-glutamyl-cysteine -> pmet_HMR_4708 in the cytosol. (arm), encoded by GGCT or GGACT.
- pmet_HMR_4708 [cytosol] + 1.5179e-05 prot_O75223 [extracellular] -> 5-oxoproline [cytosol] + cysteine [cytosol]. (No1), encoded by GGCT.
- pmet_HMR_4708 [cytosol] + 1.5179e-05 prot_Q9BVM4 [extracellular] -> 5-oxoproline [cytosol] + cysteine [cytosol]. (No2), encoded by GGACT.
- pmet_HMR_4324 [cytosol] + 3.3875e-05 prot_P48507 [extracellular] -> ADP [cytosol] + gamma-glutamyl-cysteine [cytosol] + H+ [cytosol] + Pi [cytosol]. (No2), encoded by GCLM.
- pmet_HMR_4328 [cytosol] + 1.9701e-06 prot_P55786 [extracellular] -> cysteine [cytosol] + glycine [cytosol]. (No2), encoded by NPEPPS.
- pmet_HMR_4328 [cytosol] + 9.1676e-07 prot_P15144 [extracellular] -> cysteine [cytosol] + glycine [cytosol]. (No3), encoded by ANPEP.
- pmet_HMR_4175 [cytosol] + 2.4155e-07 prot_P19440 [extracellular] -> cys-gly [cytosol] + glutamate [cytosol]. (No2), encoded by GGT1.
- pmet_HMR_4175 [cytosol] + 2.4155e-07 prot_Q9UJ14 [extracellular] -> cys-gly [cytosol] + glutamate [cytosol]. (No3), encoded by GGT7.
- pmet_HMR_4175 [cytosol] + 2.4155e-07 prot_P36268 [extracellular] -> cys-gly [cytosol] + glutamate [cytosol]. (No4), encoded by ENSG00000133475.
- pmet_HMR_4175 [cytosol] + 2.4155e-07 prot_Q6P531 [extracellular] -> cys-gly [cytosol] + glutamate [cytosol]. (No5), encoded by GGT6.
- GSSG [mitochondria] + H+ [mitochondria] + NADH [mitochondria] + 1.3228e-06 prot_P00390 [extracellular] -> 2 GSH [mitochondria] + NAD+ [mitochondria]. (No1), encoded by GSR.
- 2 GSH + H2O2 -> pmet_HMR_4121 in the mitochondria. (arm), encoded by GPX7 or PRDX1 or PRDX6 or PRDX5 or GPX8 or PRDX3 or GPX4 or PRDX2 or GPX2 or GPX6 or GPX3 or GPX5 or GPX1.
- 4.1459e-07 prot_Q96SL4 [extracellular] + pmet_HMR_4121 [mitochondria] -> GSSG [mitochondria] + 2 H2O [mitochondria]. (No1), encoded by GPX7.
- 2.9026e-07 prot_Q06830 [extracellular] + pmet_HMR_4121 [mitochondria] -> GSSG [mitochondria] + 2 H2O [mitochondria]. (No2), encoded by PRDX1.
- 2.9026e-07 prot_P30041 [extracellular] + pmet_HMR_4121 [mitochondria] -> GSSG [mitochondria] + 2 H2O [mitochondria]. (No3), encoded by PRDX6.
- 2.9026e-07 prot_P30044 [extracellular] + pmet_HMR_4121 [mitochondria] -> GSSG [mitochondria] + 2 H2O [mitochondria]. (No4), encoded by PRDX5.
- 4.1459e-07 prot_Q8TED1 [extracellular] + pmet_HMR_4121 [mitochondria] -> GSSG [mitochondria] + 2 H2O [mitochondria]. (No5), encoded by GPX8.
- 2.9026e-07 prot_P30048 [extracellular] + pmet_HMR_4121 [mitochondria] -> GSSG [mitochondria] + 2 H2O [mitochondria]. (No6), encoded by PRDX3.
- 3.0525e-06 prot_P36969 [extracellular] + pmet_HMR_4121 [mitochondria] -> GSSG [mitochondria] + 2 H2O [mitochondria]. (No7), encoded by GPX4.
- 2.9026e-07 prot_P32119 [extracellular] + pmet_HMR_4121 [mitochondria] -> GSSG [mitochondria] + 2 H2O [mitochondria]. (No8), encoded by PRDX2.
- 4.1459e-07 prot_P18283 [extracellular] + pmet_HMR_4121 [mitochondria] -> GSSG [mitochondria] + 2 H2O [mitochondria]. (No9), encoded by GPX2.
- 4.1459e-07 prot_P59796 [extracellular] + pmet_HMR_4121 [mitochondria] -> GSSG [mitochondria] + 2 H2O [mitochondria]. (No10), encoded by GPX6.
- 4.1459e-07 prot_P22352 [extracellular] + pmet_HMR_4121 [mitochondria] -> GSSG [mitochondria] + 2 H2O [mitochondria]. (No11), encoded by GPX3.
- 4.1459e-07 prot_O75715 [extracellular] + pmet_HMR_4121 [mitochondria] -> GSSG [mitochondria] + 2 H2O [mitochondria]. (No12), encoded by GPX5.
- 4.1459e-07 prot_P07203 [extracellular] + pmet_HMR_4121 [mitochondria] -> GSSG [mitochondria] + 2 H2O [mitochondria]. (No13), encoded by GPX1.
- formylglutathione [cytosol] + H+ [cytosol] + NADH [cytosol] + 5.4466e-07 prot_P11766 [extracellular] -> hydroxymethylglutathione [cytosol] + NAD+ [cytosol]. (No1), encoded by ADH5.
- hydroxymethylglutathione [cytosol] + NAD+ [cytosol] + 1.5288e-07 prot_P11766 [extracellular] -> formylglutathione [cytosol] + H+ [cytosol] + NADH [cytosol]. (reversible) (No1), encoded by ADH5.
- formylglutathione [cytosol] + H2O [cytosol] + 4.9374e-08 prot_P10768 [extracellular] -> formate [cytosol] + GSH [cytosol] + H+ [cytosol]. (No1), encoded by ESD.

Genes: GSR, OPLAH, ADH5, ESD, GPX7, PRDX1, PRDX6, PRDX5, GPX8, PRDX3, GPX4, PRDX2, GPX2, GPX6, GPX3, GPX5, GPX1, GGT5, GGT1, GGT7, ENSG00000133475, GGT6, GCLC, GCLM, GSS, LAP3, NPEPPS, ANPEP, GGCT, GGACT, GGTLC1

Subsystem: Glutathione metabolism